# Valine, leucine and isoleucine degradation - Xanthomonas citri pv. citri UI7
KEGG pathway xcu00280
Organism: Xanthomonas citri pv. citri UI7 (Prokaryotes > Bacteria > other Gammaproteobacteria > Xanthomonas)
The steps and any description are KEGG's general ones. This genome's genes are matched to them by orthology.
Class: Metabolism > Amino acid metabolism

Leucine degradation, leucine => acetoacetate + acetyl-CoA (module M00036, complete in this genome):
(1) L-Leucine <=> 4-Methyl-2-oxopentanoate. L-Leucine + 2-Oxoglutarate <=> 4-Methyl-2-oxopentanoate + L-Glutamate (R01090, EC 2.6.1.42). Catalysed by branched-chain amino acid aminotransferase: J159_01050.
(2) 4-Methyl-2-oxopentanoate + Enzyme N6-(lipoyl)lysine => [Dihydrolipoyllysine-residue (2-methylpropanoyl)transferase] S-(3-methylbutanoyl)dihydrolipoyllysine. 4-Methyl-2-oxopentanoate + Thiamin diphosphate <=> 3-Methyl-1-hydroxybutyl-ThPP + CO2 (R07601, EC 1.2.4.4). Catalysed by 2-oxoisovalerate dehydrogenase E1 component subunit alpha: J159_00567; 2-oxoisovalerate dehydrogenase E1 component subunit beta: J159_00566. Then: 3-Methyl-1-hydroxybutyl-ThPP + Enzyme N6-(lipoyl)lysine <=> [Dihydrolipoyllysine-residue (2-methylpropanoyl)transferase] S-(3-methylbutanoyl)dihydrolipoyllysine + Thiamin diphosphate (R07602, EC 1.2.4.4). Catalysed by 2-oxoisovalerate dehydrogenase E1 component subunit alpha: J159_00567; 2-oxoisovalerate dehydrogenase E1 component subunit beta: J159_00566.
(3) [Dihydrolipoyllysine-residue (2-methylpropanoyl)transferase] S-(3-methylbutanoyl)dihydrolipoyllysine => 3-Methylbutanoyl-CoA + Enzyme N6-(dihydrolipoyl)lysine. 3-Methylbutanoyl-CoA + Enzyme N6-(dihydrolipoyl)lysine <=> CoA + [Dihydrolipoyllysine-residue (2-methylpropanoyl)transferase] S-(3-methylbutanoyl)dihydrolipoyllysine (R04097, EC 2.3.1.168). Catalysed by 2-oxoisovalerate dehydrogenase E2 component (dihydrolipoyl transacylase): J159_00564.
(4) Enzyme N6-(dihydrolipoyl)lysine => Enzyme N6-(lipoyl)lysine. Enzyme N6-(dihydrolipoyl)lysine + NAD+ <=> Enzyme N6-(lipoyl)lysine + NADH + H+ (R07618, EC 1.8.1.4). Catalysed by dihydrolipoyl dehydrogenase: J159_03816, J159_01681.
(5) From the product of step 3: 3-Methylbutanoyl-CoA => 3-Methylcrotonyl-CoA. 3-Methylbutanoyl-CoA + FAD <=> 3-Methylcrotonyl-CoA + FADH2 (R04095, EC 1.3.8.4). Catalysed by isovaleryl-CoA dehydrogenase: J159_00381.
(6) 3-Methylcrotonyl-CoA => 3-Methylglutaconyl-CoA. ATP + 3-Methylcrotonyl-CoA + HCO3- <=> ADP + Orthophosphate + 3-Methylglutaconyl-CoA (R04138, EC 6.4.1.4). Catalysed by 3-methylcrotonyl-CoA carboxylase alpha subunit: J159_00379; 3-methylcrotonyl-CoA carboxylase beta subunit: J159_00380.
(7) 3-Methylglutaconyl-CoA <=> (S)-3-Hydroxy-3-methylglutaryl-CoA. (S)-3-Hydroxy-3-methylglutaryl-CoA <=> 3-Methylglutaconyl-CoA + H2O (R02085, EC 4.2.1.18). Catalysed by methylglutaconyl-CoA hydratase: J159_01997.
(8) (S)-3-Hydroxy-3-methylglutaryl-CoA => Acetoacetate. (S)-3-Hydroxy-3-methylglutaryl-CoA <=> Acetyl-CoA + Acetoacetate (R01360, EC 4.1.3.4). Catalysed by hydroxymethylglutaryl-CoA lyase: J159_01995.

Further reactions:
L-Leucine <=> 4-Methyl-2-oxopentanoate. L-Leucine + H2O + NAD+ <=> 4-Methyl-2-oxopentanoate + Ammonia + NADH + H+ (R01088, EC 1.4.1.9). Catalysed by leucine dehydrogenase: J159_01491.
3-Methyl-2-oxobutanoic acid + Thiamin diphosphate => 2-Methyl-1-hydroxypropyl-ThPP. 3-Methyl-2-oxobutanoic acid + Thiamin diphosphate <=> 2-Methyl-1-hydroxypropyl-ThPP + CO2 (R07599, EC 1.2.4.4). Catalysed by 2-oxoisovalerate dehydrogenase E1 component subunit alpha: J159_00567; 2-oxoisovalerate dehydrogenase E1 component subunit beta: J159_00566.
2-Methyl-1-hydroxypropyl-ThPP + Enzyme N6-(lipoyl)lysine <=> [Dihydrolipoyllysine-residue (2-methylpropanoyl)transferase] S-(2-methylpropanoyl)dihydrolipoyllysine + Thiamin diphosphate (R07600, EC 1.2.4.4). Catalysed by 2-oxoisovalerate dehydrogenase E1 component subunit alpha: J159_00567; 2-oxoisovalerate dehydrogenase E1 component subunit beta: J159_00566.
(S)-3-Methyl-2-oxopentanoic acid + Thiamin diphosphate => 2-Methyl-1-hydroxybutyl-ThPP. (S)-3-Methyl-2-oxopentanoic acid + Thiamin diphosphate <=> 2-Methyl-1-hydroxybutyl-ThPP + CO2 (R07603, EC 1.2.4.4). Catalysed by 2-oxoisovalerate dehydrogenase E1 component subunit alpha: J159_00567; 2-oxoisovalerate dehydrogenase E1 component subunit beta: J159_00566.
Enzyme N6-(lipoyl)lysine + 2-Methyl-1-hydroxybutyl-ThPP => [Dihydrolipoyllysine-residue (2-methylpropanoyl)transferase] S-(2-methylbutanoyl)dihydrolipoyllysine + Thiamin diphosphate. 2-Methyl-1-hydroxybutyl-ThPP + Enzyme N6-(lipoyl)lysine <=> [Dihydrolipoyllysine-residue (2-methylpropanoyl)transferase] S-(2-methylbutanoyl)dihydrolipoyllysine + Thiamin diphosphate (R07604, EC 1.2.4.4). Catalysed by 2-oxoisovalerate dehydrogenase E1 component subunit alpha: J159_00567; 2-oxoisovalerate dehydrogenase E1 component subunit beta: J159_00566.
[Dihydrolipoyllysine-residue (2-methylpropanoyl)transferase] S-(2-methylbutanoyl)dihydrolipoyllysine => (S)-2-Methylbutanoyl-CoA + Enzyme N6-(dihydrolipoyl)lysine. (S)-2-Methylbutanoyl-CoA + Enzyme N6-(dihydrolipoyl)lysine <=> CoA + [Dihydrolipoyllysine-residue (2-methylpropanoyl)transferase] S-(2-methylbutanoyl)dihydrolipoyllysine (R03174, EC 2.3.1.168). Catalysed by 2-oxoisovalerate dehydrogenase E2 component (dihydrolipoyl transacylase): J159_00564.
2-Methylbut-2-enoyl-CoA => (2S,3S)-3-Hydroxy-2-methylbutanoyl-CoA. (2S,3S)-3-Hydroxy-2-methylbutanoyl-CoA <=> 2-Methylbut-2-enoyl-CoA + H2O (R04204, EC 4.2.1.17). Catalysed by 3-hydroxyacyl-CoA dehydrogenase / enoyl-CoA hydratase / 3-hydroxybutyryl-CoA epimerase: J159_01458.
(2S,3S)-3-Hydroxy-2-methylbutanoyl-CoA <=> 2-Methylacetoacetyl-CoA. (2S,3S)-3-Hydroxy-2-methylbutanoyl-CoA + NAD+ <=> 2-Methylacetoacetyl-CoA + NADH + H+ (R04203, EC 1.1.1.35). Catalysed by 3-hydroxyacyl-CoA dehydrogenase / enoyl-CoA hydratase / 3-hydroxybutyryl-CoA epimerase: J159_01458.
2-Methylacetoacetyl-CoA => Propanoyl-CoA + Acetyl-CoA. Propanoyl-CoA + Acetyl-CoA <=> CoA + 2-Methylacetoacetyl-CoA (R00927, EC 2.3.1.16). Catalysed by acetyl-CoA acyltransferase: J159_02159.
Acetyl-CoA <=> Acetoacetyl-CoA. 2 Acetyl-CoA <=> CoA + Acetoacetyl-CoA (R00238, EC 2.3.1.16, 2.3.1.9). Catalysed by acetyl-CoA C-acetyltransferase: J159_00328, J159_01489; acetyl-CoA acyltransferase: J159_02159.
[Dihydrolipoyllysine-residue (2-methylpropanoyl)transferase] S-(2-methylpropanoyl)dihydrolipoyllysine => 2-Methylpropanoyl-CoA + Enzyme N6-(dihydrolipoyl)lysine. 2-Methylpropanoyl-CoA + Enzyme N6-(dihydrolipoyl)lysine <=> CoA + [Dihydrolipoyllysine-residue (2-methylpropanoyl)transferase] S-(2-methylpropanoyl)dihydrolipoyllysine (R02662, EC 2.3.1.168). Catalysed by 2-oxoisovalerate dehydrogenase E2 component (dihydrolipoyl transacylase): J159_00564.
2-Methylprop-2-enoyl-CoA => (S)-3-Hydroxyisobutyryl-CoA. 2-Methylprop-2-enoyl-CoA + H2O <=> (S)-3-Hydroxyisobutyryl-CoA (R04224, EC 4.2.1.17). Catalysed by 3-hydroxyacyl-CoA dehydrogenase / enoyl-CoA hydratase / 3-hydroxybutyryl-CoA epimerase: J159_01458.
(S)-3-Hydroxyisobutyrate <=> (S)-Methylmalonate semialdehyde. (S)-3-Hydroxyisobutyrate + NAD+ <=> (S)-Methylmalonate semialdehyde + NADH + H+ (R05066, EC 1.1.1.31). Catalysed by 3-hydroxyisobutyrate dehydrogenase: J159_01456, J159_02434.
(S)-Methylmalonate semialdehyde => Methylmalonate. (S)-Methylmalonate semialdehyde + NAD+ + H2O <=> Methylmalonate + NADH + H+ (R03869, EC 1.2.1.3). Catalysed by aldehyde dehydrogenase (NAD+): J159_04369, J159_01006.
3-Methylcrotonyl-CoA <=> 3-Hydroxyisovaleryl-CoA. 3-Hydroxyisovaleryl-CoA <=> 3-Methylcrotonyl-CoA + H2O (R04137, EC 4.2.1.17). Catalysed by 3-hydroxyacyl-CoA dehydrogenase / enoyl-CoA hydratase / 3-hydroxybutyryl-CoA epimerase: J159_01458.
Acetoacetate <=> Acetoacetyl-CoA. Succinyl-CoA + Acetoacetate <=> Succinate + Acetoacetyl-CoA (R00410, EC 2.8.3.5). Catalysed by 3-oxoacid CoA-transferase subunit A: J159_03735; 3-oxoacid CoA-transferase subunit B: J159_03734.
L-Valine <=> 3-Methyl-2-oxobutanoic acid. L-Valine + 2-Oxoglutarate <=> 3-Methyl-2-oxobutanoic acid + L-Glutamate (R01214, EC 2.6.1.42). Catalysed by branched-chain amino acid aminotransferase: J159_01050.
L-Valine <=> 3-Methyl-2-oxobutanoic acid. L-Valine + H2O + NAD+ <=> 3-Methyl-2-oxobutanoic acid + Ammonia + NADH + H+ (R01434, EC 1.4.1.9). Catalysed by leucine dehydrogenase: J159_01491.
2-Methyl-3-oxopropanoate => Propanoyl-CoA. 2-Methyl-3-oxopropanoate + CoA + NAD+ <=> Propanoyl-CoA + CO2 + NADH + H+ (R00922, EC 1.2.1.27). Catalysed by malonate-semialdehyde dehydrogenase (acetylating) / methylmalonate-semialdehyde dehydrogenase: J159_01452.
L-Isoleucine <=> (S)-3-Methyl-2-oxopentanoic acid. L-Isoleucine + 2-Oxoglutarate <=> (S)-3-Methyl-2-oxopentanoic acid + L-Glutamate (R02199, EC 2.6.1.42). Catalysed by branched-chain amino acid aminotransferase: J159_01050.
L-3-Aminoisobutanoate <=> (S)-Methylmalonate semialdehyde. L-Alanine + (S)-Methylmalonate semialdehyde <=> Pyruvate + L-3-Aminoisobutanoate (R04187, EC 2.6.1.18). Catalysed by beta-alanine--pyruvate transaminase: J159_02653.

Modules complete in this genome:
Leucine degradation, leucine => acetoacetate + acetyl-CoA (M00036)
